# Metabolic pathways - Candidatus Schneideria nysicola (part 3 of 3)
KEGG pathway sny01100
Organism: Candidatus Schneideria nysicola (Prokaryotes > Bacteria > Enterobacteria > Schneideria)
Projected from a reference pathway through KEGG orthologs, so not all of it need apply to this organism.

## Further reactions
trans-Anhydromevalonate 5-phosphate <=> Isopentenyl phosphate. trans-Anhydromevalonate 5-phosphate <=> Isopentenyl phosphate + CO2 (R12895, EC 4.1.1.126). Catalysed by flavin prenyltransferase: KEC38_00415.
D-Fructose 6-phosphate <=> D-Fructose 1,6-bisphosphate. ATP + D-Fructose 6-phosphate <=> ADP + D-Fructose 1,6-bisphosphate (R00756, EC 2.7.1.11). Catalysed by 6-phosphofructokinase 1: pfkA (KEC38_00140).
L-Glutamate <=> L-Glutamyl-tRNA(Glu). tRNA(Glu) + L-Glutamate + ATP <=> L-Glutamyl-tRNA(Glu) + Diphosphate + AMP (R05578, EC 6.1.1.17). Catalysed by glutamyl-tRNA synthetase: gltX (KEC38_00985).
Glycine <=> Ammonia. Glycine + Tetrahydrofolate + NAD+ <=> 5,10-Methylenetetrahydrofolate + Ammonia + CO2 + NADH + H+ (R01221, EC 1.4.1.27). Catalysed by dihydrolipoyl dehydrogenase: lpdA.
4-Hydroxy-3-polyprenylbenzoate <=> 2-Polyprenylphenol. 2-Polyprenylphenol + CO2 <=> 4-Hydroxy-3-polyprenylbenzoate (R04985, EC 4.1.1.98). Catalysed by flavin prenyltransferase: KEC38_00415.
L-Cystathionine <=> L-Homocysteine. L-Cystathionine + H2O <=> L-Homocysteine + Ammonia + Pyruvate (R01286, EC 4.4.1.13). Catalysed by cysteine-S-conjugate beta-lyase: metC (KEC38_00625).
Anthraniloyl-CoA <=> 2-Methylquinolin-4-ol. Anthraniloyl-CoA + 2 Malonyl-CoA <=> 2-Methylquinolin-4-ol + 3 CO2 + 3 CoA (R12049, EC 2.3.1.-). Catalysed by acyl carrier protein: acpP (KEC38_00930).
3-Methyl-2-oxobutanoic acid <=> 2-Dehydropantoate. 5,10-Methylenetetrahydrofolate + 3-Methyl-2-oxobutanoic acid + H2O <=> Tetrahydrofolate + 2-Dehydropantoate (R01226, EC 2.1.2.11). Catalysed by 3-methyl-2-oxobutanoate hydroxymethyltransferase: panB (KEC38_00885).
Acetate <=> Acetyl-CoA. ATP + Acetate + CoA <=> AMP + Diphosphate + Acetyl-CoA (R00235, EC 6.2.1.1). Catalysed by acetyl-CoA synthetase: acs (KEC38_00360).
(R)-Pantoate + beta-Alanine <=> Pantothenate. ATP + (R)-Pantoate + beta-Alanine <=> AMP + Diphosphate + Pantothenate (R02473, EC 6.3.2.1). Catalysed by pantoate--beta-alanine ligase: panC (KEC38_00890).
Reduced FMN <=> FMN. Reduced FMN + NAD+ <=> FMN + NADH + H+ (R05705, EC 1.5.1.41). Catalysed by NAD(P)H-flavin reductase: fre (KEC38_01370).
1D-myo-Inositol 3-phosphate <=> myo-Inositol. 1D-myo-Inositol 3-phosphate + H2O <=> myo-Inositol + Orthophosphate (R01187, EC 3.1.3.25). Catalysed by myo-inositol-1(or 4)-monophosphatase: KEC38_02195.
Dihydrolipoylprotein <=> Lipoylprotein. Dihydrolipoylprotein + NAD+ <=> Lipoylprotein + NADH + H+ (R03815, EC 1.8.1.4). Catalysed by dihydrolipoyl dehydrogenase: lpdA.
1-Acyl-sn-glycerol 3-phosphate <=> Phosphatidate. Phosphatidate + CoA <=> 1-Acyl-sn-glycerol 3-phosphate + Acyl-CoA (R02241, EC 2.3.1.51). Catalysed by 1-acyl-sn-glycerol-3-phosphate acyltransferase: KEC38_02910.
3-Phosphonooxypyruvate <=> O-Phospho-L-serine. O-Phospho-L-serine + 2-Oxoglutarate <=> 3-Phosphonooxypyruvate + L-Glutamate (R04173, EC 2.6.1.52). Catalysed by phosphoserine aminotransferase: serC.
Chorismate <=> Prephenate (R01715, EC 5.4.99.5). Catalysed by chorismate mutase / prephenate dehydratase: KEC38_01790.
Prephenate <=> Phenylpyruvate. Prephenate <=> Phenylpyruvate + H2O + CO2 (R01373, EC 4.2.1.51). Catalysed by chorismate mutase / prephenate dehydratase: KEC38_01790.
L-Arogenate <=> L-Phenylalanine. L-Arogenate <=> L-Phenylalanine + H2O + CO2 (R00691, EC 4.2.1.51). Catalysed by chorismate mutase / prephenate dehydratase: KEC38_01790.
Ubiquinone + NADH + H+ => Ubiquinol + NAD+. Ubiquinone + NADH + H+ + 4 H+ <=> Ubiquinol + NAD+ + 4 H+ (R11945, EC 7.1.1.2). Catalysed by NADH-quinone oxidoreductase subunit A: ndhC (KEC38_02835); NADH-quinone oxidoreductase subunit B: KEC38_02830; NADH-quinone oxidoreductase subunit E: nuoE (KEC38_02820); NADH-quinone oxidoreductase subunit F: nuoF (KEC38_02815); NADH-quinone oxidoreductase subunit G: nuoG (KEC38_02810); NADH-quinone oxidoreductase subunit H: nuoH (KEC38_02805); NADH-quinone oxidoreductase subunit I: nuoI (KEC38_02800); NADH-quinone oxidoreductase subunit J: nuoJ (KEC38_02795); NADH-quinone oxidoreductase subunit K: nuoK (KEC38_02790); NADH-quinone oxidoreductase subunit L: nuoL (KEC38_02785); NADH-quinone oxidoreductase subunit M: nuoM (KEC38_02780); NADH-quinone oxidoreductase subunit N: KEC38_02775; NADH-quinone oxidoreductase subunit C/D: nuoC (KEC38_02825).
D-Ribose 5-phosphate <=> 5-Phospho-alpha-D-ribose 1-diphosphate. ATP + D-Ribose 5-phosphate <=> AMP + 5-Phospho-alpha-D-ribose 1-diphosphate (R01049, EC 2.7.6.1). Catalysed by ribose-phosphate pyrophosphokinase: KEC38_00555.
2-Oxoadipate <=> Glutaryl-CoA. 2-Oxoadipate + CoA + NAD+ <=> Glutaryl-CoA + CO2 + NADH + H+ (R01933, EC 1.2.1.-). Catalysed by dihydrolipoyl dehydrogenase: lpdA; 2-oxoglutarate dehydrogenase E2 component (dihydrolipoamide succinyltransferase): sucB.
Malonyl-[acyl-carrier protein] + Hexadecanoyl-[acp] <=> 3-Oxostearoyl-[acp]. Hexadecanoyl-[acp] + Malonyl-[acyl-carrier protein] <=> 3-Oxostearoyl-[acp] + Acyl-carrier protein + CO2 (R07762, EC 2.3.1.41). Catalysed by 3-oxoacyl-[acyl-carrier-protein] synthase I: fabB.
3-Oxostearoyl-[acp] <=> (3R)-3-Hydroxyoctadecanoyl-[acyl-carrier protein]. 3-Oxostearoyl-[acp] + NADPH + H+ <=> (3R)-3-Hydroxyoctadecanoyl-[acyl-carrier protein] + NADP+ (R07763, EC 1.1.1.100). Catalysed by 3-oxoacyl-[acyl-carrier protein] reductase: fabG.
(3R)-3-Hydroxyoctadecanoyl-[acyl-carrier protein] <=> (2E)-Octadecenoyl-[acp]. (3R)-3-Hydroxyoctadecanoyl-[acyl-carrier protein] <=> (2E)-Octadecenoyl-[acp] + H2O (R07764, EC 2.3.1.-, 4.2.1.-). Catalysed by 3-hydroxyacyl-[acyl-carrier-protein] dehydratase: fabZ.
(2E)-Octadecenoyl-[acp] <=> Octadecanoyl-[acyl-carrier protein]. (2E)-Octadecenoyl-[acp] + NADH + H+ <=> Octadecanoyl-[acyl-carrier protein] + NAD+ (R07765, EC 1.3.1.9). Catalysed by enoyl-[acyl-carrier protein] reductase I: KEC38_02540.
CoA <=> Acyl-carrier protein. CoA + Apo-[acyl-carrier protein] <=> Adenosine 3',5'-bisphosphate + Acyl-carrier protein (R01625, EC 2.7.8.7). Catalysed by holo-[acyl-carrier protein] synthase: KEC38_00305.
L-Glutamate <=> D-Glutamate (R00260, EC 5.1.1.3). Catalysed by glutamate racemase: murI (KEC38_01345).
Acetate <=> Acetyl adenylate. ATP + Acetate <=> Diphosphate + Acetyl adenylate (R00316, EC 6.2.1.1). Catalysed by acetyl-CoA synthetase: acs.
Acetyl adenylate <=> Acetyl-CoA. Acetyl adenylate + CoA <=> AMP + Acetyl-CoA (R00236, EC 6.2.1.1). Catalysed by acetyl-CoA synthetase: acs.
Pyruvate <=> Acetyl-CoA. Pyruvate + CoA + NAD+ <=> Acetyl-CoA + CO2 + NADH + H+ (R00209, EC 1.2.1.104). Catalysed by dihydrolipoyl dehydrogenase: lpdA.
Pyruvate <=> L-Cysteine. L-Cysteine + H2O <=> Hydrogen sulfide + Pyruvate + Ammonia (R00782, EC 4.4.1.13). Catalysed by cysteine-S-conjugate beta-lyase: metC.
L-Cystine <=> Thiocysteine. L-Cystine + H2O <=> Pyruvate + Ammonia + Thiocysteine (R02408, EC 4.4.1.13). Catalysed by cysteine-S-conjugate beta-lyase: metC.
D-Alanine <=> D-Alanyl-D-alanine. ATP + 2 D-Alanine <=> ADP + Orthophosphate + D-Alanyl-D-alanine (R01150, EC 6.3.2.4). Catalysed by D-alanine-D-alanine ligase: KEC38_01670.
L-Cysteine + [Enzyme]-cysteine <=> [Enzyme]-S-sulfanylcysteine. [Enzyme]-cysteine + L-Cysteine <=> [Enzyme]-S-sulfanylcysteine + L-Alanine (R07460, EC 2.8.1.7). Catalysed by cysteine desulfurase: KEC38_02190.
Phosphoenolpyruvate <=> Pyruvate. Nucleoside triphosphate + Pyruvate <=> NDP + Phosphoenolpyruvate (R02320, EC 2.7.1.40). Catalysed by pyruvate kinase: pyk.
Oxaloacetate <=> L-Aspartate. L-Aspartate + H2O + Oxygen <=> Oxaloacetate + Ammonia + Hydrogen peroxide (R00357, EC 1.4.3.16). Catalysed by L-aspartate oxidase: nadB.
2-Oxoglutarate <=> Succinyl-CoA. 2-Oxoglutarate + CoA + NAD+ <=> Succinyl-CoA + CO2 + NADH + H+ (R08549, EC 1.2.1.105). Catalysed by 2-oxoglutarate dehydrogenase E1 component: KEC38_00465; dihydrolipoyl dehydrogenase: lpdA; 2-oxoglutarate dehydrogenase E2 component (dihydrolipoamide succinyltransferase): sucB.
Itaconate <=> Itaconyl-CoA. ATP + Itaconate + CoA <=> ADP + Orthophosphate + Itaconyl-CoA (R02404, EC 6.2.1.5). Catalysed by succinyl-CoA synthetase alpha subunit: sucD; succinyl-CoA synthetase beta subunit: sucC.
GDP <=> GTP. GTP + Pyruvate <=> GDP + Phosphoenolpyruvate (R00430, EC 2.7.1.40). Catalysed by pyruvate kinase: pyk.
Guanine <=> GMP. GMP + Diphosphate <=> Guanine + 5-Phospho-alpha-D-ribose 1-diphosphate (R01229, EC 2.4.2.22). Catalysed by xanthine phosphoribosyltransferase: gpt (KEC38_00490).
Xanthine <=> Xanthosine 5'-phosphate. Xanthosine 5'-phosphate + Diphosphate <=> Xanthine + 5-Phospho-alpha-D-ribose 1-diphosphate (R02142, EC 2.4.2.22). Catalysed by xanthine phosphoribosyltransferase: gpt.
Dihydrofolate <=> Folate. Dihydrofolate + NAD+ <=> Folate + NADH + H+ (R02235, EC 1.5.1.3). Catalysed by dihydrofolate reductase: folA.
Folate <=> Tetrahydrofolate. Tetrahydrofolate + 2 NAD+ <=> Folate + 2 NADH + 2 H+ (R00937, EC 1.5.1.3). Catalysed by dihydrofolate reductase: folA.
Folinic acid <=> 5,10-Methenyltetrahydrofolate. ATP + Folinic acid + H+ <=> ADP + Orthophosphate + 5,10-Methenyltetrahydrofolate (R02301, EC 6.3.3.2). Catalysed by 5-formyltetrahydrofolate cyclo-ligase: KEC38_00595.
Tetrahydrofolate <=> 10-Formyltetrahydrofolate. L-Methionyl-tRNA + 10-Formyltetrahydrofolate <=> Tetrahydrofolate + N-Formylmethionyl-tRNA (R03940, EC 2.1.2.9). Catalysed by methionyl-tRNA formyltransferase: fmt (KEC38_00830).
Folate <=> Tetrahydrofolate. Tetrahydrofolate + 2 NADP+ <=> Folate + 2 NADPH + 2 H+ (R00940, EC 1.5.1.3). Catalysed by dihydrofolate reductase: folA.
Dihydrofolate <=> Folate. Dihydrofolate + NADP+ <=> Folate + NADPH + H+ (R02236, EC 1.5.1.3). Catalysed by dihydrofolate reductase: folA.
P1,P4-Bis(5'-adenosyl)tetraphosphate <=> ADP. P1,P4-Bis(5'-adenosyl)tetraphosphate + H2O <=> 2 ADP (R00125, EC 3.6.1.41). Catalysed by bis(5'-nucleosyl)-tetraphosphatase (symmetrical): KEC38_00130.
AMP <=> Adenine. AMP + Diphosphate <=> Adenine + 5-Phospho-alpha-D-ribose 1-diphosphate (R00190, EC 2.4.2.7). Catalysed by adenine phosphoribosyltransferase: apt (KEC38_01465).
dATP <=> dADP. dATP + Pyruvate <=> dADP + Phosphoenolpyruvate (R01138, EC 2.7.1.40). Catalysed by pyruvate kinase: pyk.
dADP <=> dAMP. ATP + dAMP <=> ADP + dADP (R01547, EC 2.7.4.3). Catalysed by adenylate kinase: adk.
1-(5'-Phosphoribosyl)-5-amino-4-imidazolecarboxamide <=> 5-Amino-4-imidazolecarboxyamide. 1-(5'-Phosphoribosyl)-5-amino-4-imidazolecarboxamide + Diphosphate <=> 5-Amino-4-imidazolecarboxyamide + 5-Phospho-alpha-D-ribose 1-diphosphate (R04378, EC 2.4.2.7). Catalysed by adenine phosphoribosyltransferase: apt.
IMP <=> GMP. IMP + Ammonia + NADP+ <=> GMP + NADPH + H+ (R01134, EC 1.7.1.7). Catalysed by GMP reductase: KEC38_00735.
Dimethylallyl diphosphate <=> tRNA containing 6-isopentenyladenosine. Dimethylallyl diphosphate + tRNA adenine <=> Diphosphate + tRNA containing 6-isopentenyladenosine (R01122, EC 2.5.1.75). Catalysed by tRNA dimethylallyltransferase: miaA (KEC38_00200).
D-Fructose 1-phosphate <=> Glycerone phosphate. D-Fructose 1-phosphate <=> Glycerone phosphate + D-Glyceraldehyde (R02568, EC 4.1.2.13). Catalysed by fructose-bisphosphate aldolase, class II: fbaA.
alpha-D-Glucose 6-phosphate <=> alpha-D-Glucose. Protein N(pi)-phospho-L-histidine + D-Glucose <=> Protein histidine + alpha-D-Glucose 6-phosphate (R02738, EC 2.7.1.199). Catalysed by sugar PTS system EIIA component: crr (KEC38_02845); glucose PTS system EIICB or EIICBA component: ptsG (KEC38_02020).
CDP <=> CMP. ATP + CMP <=> ADP + CDP (R00512, EC 2.7.4.25). Catalysed by CMP/dCMP kinase: cmk (KEC38_02130).
dCTP <=> dUTP. dCTP + H2O <=> dUTP + Ammonia (R02325, EC 3.5.4.13). Catalysed by dCTP deaminase: dcd (KEC38_01985).
L-Serine <=> 5,10-Methylenetetrahydromethanopterin. L-Serine + 5,6,7,8-Tetrahydromethanopterin <=> 5,10-Methylenetetrahydromethanopterin + Glycine + H2O (R09099, EC 2.1.2.1). Catalysed by glycine hydroxymethyltransferase: KEC38_01240.
Heme <=> Heme O. Heme + H2O + trans,trans-Farnesyl diphosphate <=> Heme O + Diphosphate (R07411, EC 2.5.1.141). Catalysed by heme o synthase: cyoE (KEC38_02345).
UMP <=> Uracil. UMP + Diphosphate <=> Uracil + 5-Phospho-alpha-D-ribose 1-diphosphate (R00966, EC 2.4.2.9). Catalysed by uracil phosphoribosyltransferase: upp (KEC38_02905).
Thiamin diphosphate <=> Thiamin triphosphate. Thiamin diphosphate + ADP <=> Thiamin triphosphate + AMP (R11319, EC 2.7.4.3). Catalysed by adenylate kinase: adk.
Inositol 1-phosphate <=> myo-Inositol. Inositol 1-phosphate + H2O <=> myo-Inositol + Orthophosphate (R01185, EC 3.1.3.25). Catalysed by myo-inositol-1(or 4)-monophosphatase: KEC38_02195.
Links Ubiquinol and Ubiquinone. 2 Ubiquinol + Oxygen + 8 H+ <=> 2 Ubiquinone + 2 H2O + 8 H+ (R11335, EC 7.1.1.3). Catalysed by cytochrome o ubiquinol oxidase subunit II: cyoA (KEC38_02325); cytochrome o ubiquinol oxidase subunit I: cyoB (KEC38_02330).
meso-2,6-Diaminoheptanedioate <=> UDP-N-acetylmuramoyl-L-alanyl-gamma-D-glutamyl-meso-2,6-diaminopimelate. ATP + UDP-N-acetylmuramoyl-L-alanyl-D-glutamate + meso-2,6-Diaminoheptanedioate <=> ADP + Orthophosphate + UDP-N-acetylmuramoyl-L-alanyl-gamma-D-glutamyl-meso-2,6-diaminopimelate (R02788, EC 6.3.2.13). Catalysed by UDP-N-acetylmuramoyl-L-alanyl-D-glutamate--2,6-diaminopimelate ligase: murE (KEC38_00670).
UDP-N-acetylmuramoyl-L-alanyl-gamma-D-glutamyl-meso-2,6-diaminopimelate <=> UDP-N-acetylmuramoyl-L-alanyl-D-glutamyl-6-carboxy-L-lysyl-D-alanyl-D-alanine. ATP + UDP-N-acetylmuramoyl-L-alanyl-gamma-D-glutamyl-meso-2,6-diaminopimelate + D-Alanyl-D-alanine <=> ADP + Orthophosphate + UDP-N-acetylmuramoyl-L-alanyl-D-glutamyl-6-carboxy-L-lysyl-D-alanyl-D-alanine (R04617, EC 6.3.2.10). Catalysed by UDP-N-acetylmuramoyl-tripeptide--D-alanyl-D-alanine ligase: murF (KEC38_00675).
UDP-N-acetylmuramoyl-L-alanyl-D-glutamyl-6-carboxy-L-lysyl-D-alanyl-D-alanine <=> Undecaprenyl-diphospho-N-acetylmuramoyl-L-alanyl-D-glutamyl-meso-2,6-diaminopimeloyl-D-alanyl-D-alanine. UDP-N-acetylmuramoyl-L-alanyl-D-glutamyl-6-carboxy-L-lysyl-D-alanyl-D-alanine + di-trans,poly-cis-Undecaprenyl phosphate <=> UMP + Undecaprenyl-diphospho-N-acetylmuramoyl-L-alanyl-D-glutamyl-meso-2,6-diaminopimeloyl-D-alanyl-D-alanine (R05630, EC 2.7.8.13). Catalysed by phospho-N-acetylmuramoyl-pentapeptide-transferase: mraY (KEC38_00680).
Undecaprenyl-diphospho-N-acetylmuramoyl-L-alanyl-D-glutamyl-meso-2,6-diaminopimeloyl-D-alanyl-D-alanine <=> Undecaprenyl-diphospho-N-acetylmuramoyl-(N-acetylglucosamine)-L-alanyl-D-glutamyl-meso-2,6-diaminopimeloyl-D-alanyl-D-alanine. Undecaprenyl-diphospho-N-acetylmuramoyl-L-alanyl-D-glutamyl-meso-2,6-diaminopimeloyl-D-alanyl-D-alanine + UDP-N-acetyl-alpha-D-glucosamine <=> Undecaprenyl-diphospho-N-acetylmuramoyl-(N-acetylglucosamine)-L-alanyl-D-glutamyl-meso-2,6-diaminopimeloyl-D-alanyl-D-alanine + UDP (R05032, EC 2.4.1.227). Catalysed by UDP-N-acetylglucosamine--N-acetylmuramyl-(pentapeptide) pyrophosphoryl-undecaprenol N-acetylglucosamine transferase: murG (KEC38_00695).
NAD+ <=> NADP+. ATP + NAD+ <=> ADP + NADP+ (R00104, EC 2.7.1.23). Catalysed by NAD+ kinase: nadK (KEC38_00855).
dGDP <=> dGTP. dGTP + Pyruvate <=> dGDP + Phosphoenolpyruvate (R01858, EC 2.7.1.40). Catalysed by pyruvate kinase: pyk.
dGDP <=> dGMP. ATP + dGMP <=> ADP + dGDP (R02090, EC 2.7.4.8). Catalysed by guanylate kinase: gmk.
dCDP <=> dCMP. ATP + dCMP <=> ADP + dCDP (R01665, EC 2.7.4.25). Catalysed by CMP/dCMP kinase: cmk.
Pyridoxal phosphate <=> Pyridoxamine phosphate. Pyridoxamine phosphate + H2O + Oxygen <=> Pyridoxal phosphate + Ammonia + Hydrogen peroxide (R00277, EC 1.4.3.5). Catalysed by pyridoxamine 5'-phosphate oxidase: pdxH.
Biotin <=> Biotinyl-5'-AMP. ATP + Biotin <=> Diphosphate + Biotinyl-5'-AMP (R01074, EC 6.3.4.15). Catalysed by BirA family transcriptional regulator, biotin operon repressor / biotin---[acetyl-CoA-carboxylase] ligase: KEC38_02625.
Biotinyl-5'-AMP <=> Holo-[carboxylase]. Biotinyl-5'-AMP + Apo-[carboxylase] <=> AMP + Holo-[carboxylase] (R05145, EC 6.3.4.15). Catalysed by BirA family transcriptional regulator, biotin operon repressor / biotin---[acetyl-CoA-carboxylase] ligase: KEC38_02625.
Urea <=> HCO3-. Urea + 2 H2O <=> HCO3- + 2 Ammonia (R13420, EC 3.5.1.5). Catalysed by urease subunit alpha: ureC (KEC38_01275); urease subunit beta: KEC38_01270; urease subunit gamma: KEC38_01265.
Tetrahydrobiopterin <=> 7,8-Dihydrobiopterin. Tetrahydrobiopterin + NADP+ <=> 7,8-Dihydrobiopterin + NADPH + H+ (R11765, EC 1.5.1.3). Catalysed by dihydrofolate reductase: folA.
Reduced FMN <=> Prenylated FMNH2. Dimethylallyl phosphate + Reduced FMN <=> Prenylated FMNH2 + Orthophosphate (R11225, EC 2.5.1.129). Catalysed by flavin prenyltransferase: KEC38_00415.
Propanoate <=> Propanoyl-CoA. ATP + Propanoate + CoA <=> AMP + Diphosphate + Propanoyl-CoA (R00925, EC 6.2.1.1). Catalysed by acetyl-CoA synthetase: acs.
D-Tagatose 6-phosphate <=> D-Tagatose 1,6-bisphosphate. D-Tagatose 6-phosphate + ATP <=> D-Tagatose 1,6-bisphosphate + ADP (R03236, EC 2.7.1.11). Catalysed by 6-phosphofructokinase 1: pfkA.
D-Tagatose 6-phosphate <=> D-Tagatose 1,6-bisphosphate. CTP + D-Tagatose 6-phosphate <=> CDP + D-Tagatose 1,6-bisphosphate (R03237, EC 2.7.1.11). Catalysed by 6-phosphofructokinase 1: pfkA.
D-Tagatose 6-phosphate <=> D-Tagatose 1,6-bisphosphate. UTP + D-Tagatose 6-phosphate <=> UDP + D-Tagatose 1,6-bisphosphate (R03238, EC 2.7.1.11). Catalysed by 6-phosphofructokinase 1: pfkA.
D-Tagatose 6-phosphate <=> D-Tagatose 1,6-bisphosphate. ITP + D-Tagatose 6-phosphate <=> IDP + D-Tagatose 1,6-bisphosphate (R03239, EC 2.7.1.11). Catalysed by 6-phosphofructokinase 1: pfkA.
myo-Inositol 4-phosphate <=> myo-Inositol. myo-Inositol 4-phosphate + H2O <=> myo-Inositol + Orthophosphate (R01186, EC 3.1.3.25). Catalysed by myo-inositol-1(or 4)-monophosphatase: KEC38_02195.
Putrescine <=> N-Acetylputrescine. Acetyl-CoA + Putrescine <=> CoA + N-Acetylputrescine (R01154, EC 2.3.1.57). Catalysed by diamine N-acetyltransferase: speG (KEC38_00935).
sn-Glycerol 3-phosphate <=> Glycerol. ATP + Glycerol <=> ADP + sn-Glycerol 3-phosphate (R00847, EC 2.7.1.30). Catalysed by glycerol kinase: glpK (KEC38_01905).
sn-Glycerol 3-phosphate <=> Glycerone phosphate. sn-Glycerol 3-phosphate + FAD <=> Glycerone phosphate + FADH2 (R00848, EC 1.1.5.3). Catalysed by glycerol-3-phosphate dehydrogenase: glpD (KEC38_00600).
sn-Glycerol 3-phosphate <=> 1-Acyl-sn-glycerol 3-phosphate. Acyl phosphate + sn-Glycerol 3-phosphate <=> 1-Acyl-sn-glycerol 3-phosphate + Orthophosphate (R12241, EC 2.3.1.275). Catalysed by acyl phosphate:glycerol-3-phosphate acyltransferase: plsY (KEC38_00610).
CDP-diacylglycerol <=> Phosphatidylglycerophosphate. CDP-diacylglycerol + sn-Glycerol 3-phosphate <=> CMP + Phosphatidylglycerophosphate (R01801, EC 2.7.8.5). Catalysed by CDP-diacylglycerol---glycerol-3-phosphate 3-phosphatidyltransferase: pgsA (KEC38_01590).
Cardiolipin <=> Phosphatidylglycerol. 2 Phosphatidylglycerol <=> Cardiolipin + Glycerol (R07390, EC 2.7.8.-). Catalysed by cardiolipin synthase A/B: cls (KEC38_00775).
D-Glucose 6-phosphate <=> D-Fructose 6-phosphate (R00771, EC 5.3.1.9). Catalysed by glucose-6-phosphate isomerase: pgi.
Cys-Gly <=> Glycine + L-Cysteine. Cys-Gly + H2O <=> L-Cysteine + Glycine (R00899, EC 3.4.11.1). Catalysed by leucyl aminopeptidase: KEC38_01505.
R-S-Cysteinylglycine <=> S-Substituted L-cysteine. R-S-Cysteinylglycine + H2O <=> S-Substituted L-cysteine + Glycine (R04951, EC 3.4.11.1). Catalysed by leucyl aminopeptidase: KEC38_01505.
ITP <=> IDP. ATP + IDP <=> ADP + ITP (R00722, EC 2.7.4.6). Catalysed by nucleoside-diphosphate kinase: ndk.
ADP-ribose <=> D-Ribose 5-phosphate. ADP-ribose + H2O <=> AMP + D-Ribose 5-phosphate (R01054, EC 3.6.1.-). Catalysed by ADP compounds hydrolase: nudE (KEC38_01595).
Acyl-[acyl-carrier protein] <=> trans-2,3-Dehydroacyl-[acyl-carrier protein]. Acyl-[acyl-carrier protein] + NADP+ <=> trans-2,3-Dehydroacyl-[acyl-carrier protein] + NADPH + H+ (R01404, EC 1.3.1.10). Catalysed by enoyl-[acyl-carrier protein] reductase I: KEC38_02540.
Pyridoxal <=> Pyridoxamine. Pyridoxamine + H2O + Oxygen <=> Pyridoxal + Ammonia + Hydrogen peroxide (R01710, EC 1.4.3.5). Catalysed by pyridoxamine 5'-phosphate oxidase: pdxH.
Pyridoxal <=> Pyridoxine. Pyridoxine + Oxygen <=> Pyridoxal + Hydrogen peroxide (R01711, EC 1.4.3.5). Catalysed by pyridoxamine 5'-phosphate oxidase: pdxH.
(R)-S-Lactoylglutathione <=> (R)-Lactate. (R)-S-Lactoylglutathione + H2O <=> Glutathione + (R)-Lactate (R01736, EC 3.1.2.6). Catalysed by hydroxyacylglutathione hydrolase: KEC38_01075, gloB (KEC38_02520).
Nicotinamide D-ribonucleotide <=> NAD+. ATP + Nicotinamide D-ribonucleotide <=> Diphosphate + NAD+ (R00137, EC 2.7.7.18). Catalysed by nicotinate-nucleotide adenylyltransferase: nadD.
beta-D-Fructose 6-phosphate <=> alpha-D-Glucose 6-phosphate. alpha-D-Glucose 6-phosphate <=> beta-D-Fructose 6-phosphate (R02740, EC 5.3.1.9). Catalysed by glucose-6-phosphate isomerase: pgi.
3-Oxoacyl-[acyl-carrier protein] <=> (3R)-3-Hydroxyacyl-[acyl-carrier protein]. (3R)-3-Hydroxyacyl-[acyl-carrier protein] + NADP+ <=> 3-Oxoacyl-[acyl-carrier protein] + NADPH + H+ (R02767, EC 1.1.1.100). Catalysed by 3-oxoacyl-[acyl-carrier protein] reductase: fabG.
(3R)-3-Hydroxyacyl-[acyl-carrier protein] <=> trans-2,3-Dehydroacyl-[acyl-carrier protein]. (3R)-3-Hydroxyacyl-[acyl-carrier protein] <=> trans-2,3-Dehydroacyl-[acyl-carrier protein] + H2O (R10208, EC 4.2.1.59). Catalysed by 3-hydroxyacyl-[acyl-carrier protein] dehydratase / trans-2-decenoyl-[acyl-carrier protein] isomerase: fabA; 3-hydroxyacyl-[acyl-carrier-protein] dehydratase: fabZ.
UDP-N-acetylmuramoyl-L-alanine <=> UDP-N-acetylmuramoyl-L-alanyl-D-glutamate. ATP + UDP-N-acetylmuramoyl-L-alanine + D-Glutamate <=> ADP + Orthophosphate + UDP-N-acetylmuramoyl-L-alanyl-D-glutamate (R02783, EC 6.3.2.9). Catalysed by UDP-N-acetylmuramoylalanine--D-glutamate ligase: murD (KEC38_00685).
UDP-N-acetylmuramoyl-L-alanyl-gamma-D-glutamyl-L-lysine <=> UDPMurNAc(oyl-L-Ala-D-gamma-Glu-L-Lys-D-Ala-D-Ala). ATP + UDP-N-acetylmuramoyl-L-alanyl-gamma-D-glutamyl-L-lysine + D-Alanyl-D-alanine <=> ADP + Orthophosphate + UDPMurNAc(oyl-L-Ala-D-gamma-Glu-L-Lys-D-Ala-D-Ala) (R04573, EC 6.3.2.10). Catalysed by UDP-N-acetylmuramoyl-tripeptide--D-alanyl-D-alanine ligase: murF.
UDPMurNAc(oyl-L-Ala-D-gamma-Glu-L-Lys-D-Ala-D-Ala) <=> MurAc(oyl-L-Ala-D-gamma-Glu-L-Lys-D-Ala-D-Ala)-diphospho-undecaprenol. UDPMurNAc(oyl-L-Ala-D-gamma-Glu-L-Lys-D-Ala-D-Ala) + di-trans,poly-cis-Undecaprenyl phosphate <=> UMP + MurAc(oyl-L-Ala-D-gamma-Glu-L-Lys-D-Ala-D-Ala)-diphospho-undecaprenol (R05629, EC 2.7.8.13). Catalysed by phospho-N-acetylmuramoyl-pentapeptide-transferase: mraY.
MurAc(oyl-L-Ala-D-gamma-Glu-L-Lys-D-Ala-D-Ala)-diphospho-undecaprenol <=> Undecaprenyl-diphospho-N-acetylmuramoyl-(N-acetylglucosamine)-L-alanyl-gamma-D-glutamyl-L-lysyl-D-alanyl-D-alanine. MurAc(oyl-L-Ala-D-gamma-Glu-L-Lys-D-Ala-D-Ala)-diphospho-undecaprenol + UDP-N-acetyl-alpha-D-glucosamine <=> Undecaprenyl-diphospho-N-acetylmuramoyl-(N-acetylglucosamine)-L-alanyl-gamma-D-glutamyl-L-lysyl-D-alanyl-D-alanine + UDP (R05662, EC 2.4.1.227). Catalysed by UDP-N-acetylglucosamine--N-acetylmuramyl-(pentapeptide) pyrophosphoryl-undecaprenol N-acetylglucosamine transferase: murG.
Pantetheine <=> Pantetheine 4'-phosphate. ATP + Pantetheine <=> ADP + Pantetheine 4'-phosphate (R02971, EC 2.7.1.33). Catalysed by type I pantothenate kinase: coaA.
UDP-N-acetylmuramoyl-L-alanine <=> UDP-N-acetylmuramate. ATP + UDP-N-acetylmuramate + L-Alanine <=> ADP + Orthophosphate + UDP-N-acetylmuramoyl-L-alanine (R03193, EC 6.3.2.8). Catalysed by UDP-N-acetylmuramate--alanine ligase: murC (KEC38_00700).
L-Selenocysteine <=> L-Alanine + Hydrogen selenide. L-Selenocysteine + Reduced acceptor <=> Hydrogen selenide + L-Alanine + Acceptor (R03599, EC 4.4.1.16). Catalysed by cysteine desulfurase / selenocysteine lyase: KEC38_02060.
Glutaminyl-tRNA <=> L-Glutamine. ATP + L-Glutamine + tRNA(Gln) <=> AMP + Diphosphate + Glutaminyl-tRNA (R03652, EC 6.1.1.18). Catalysed by glutaminyl-tRNA synthetase: glnS (KEC38_01040).
L-Selenocystathionine <=> Selenohomocysteine. L-Selenocystathionine + H2O <=> Selenohomocysteine + Ammonia + Pyruvate (R04941, EC 4.4.1.13). Catalysed by cysteine-S-conjugate beta-lyase: metC.
L-Selenomethionine <=> Selenomethionyl-tRNA(Met). ATP + L-Selenomethionine + tRNA(Met) <=> AMP + Diphosphate + Selenomethionyl-tRNA(Met) (R04773, EC 6.1.1.10). Catalysed by methionyl-tRNA synthetase: KEC38_00010.
Reduced riboflavin <=> Riboflavin. Reduced riboflavin + NADP+ <=> Riboflavin + NADPH + H+ (R05707, EC 1.5.1.41). Catalysed by NAD(P)H-flavin reductase: fre.
Reduced riboflavin <=> Riboflavin. Reduced riboflavin + NAD+ <=> Riboflavin + NADH + H+ (R09750, EC 1.5.1.41). Catalysed by NAD(P)H-flavin reductase: fre.
Acyl-[acyl-carrier protein] <=> Acyl phosphate. Acyl-[acyl-carrier protein] + Orthophosphate <=> Acyl phosphate + Acyl-carrier protein (R12240, EC 2.3.1.274). Catalysed by phosphate acyltransferase: plsX (KEC38_00910).
Acyl-[acyl-carrier protein] + Malonyl-[acyl-carrier protein] <=> 3-Oxoacyl-[acyl-carrier protein] + CO2 + Acyl-carrier protein (R02768, EC 2.3.1.41). Catalysed by 3-oxoacyl-[acyl-carrier-protein] synthase I: fabB.

## Other genes on the map
atpB (KEC38_01230): F0F1 ATP synthase subunit A [K02108]
KEC38_01220: F0F1 ATP synthase subunit B [K02109]
atpE (KEC38_01225): F0F1 ATP synthase subunit C [K02110]
atpA (KEC38_01210): F0F1 ATP synthase subunit alpha [K02111; EC 7.1.2.2, 7.2.2.1]
atpD (KEC38_01200): F0F1 ATP synthase subunit beta [K02112; EC 7.1.2.2, 7.2.2.1]
atpH (KEC38_01215): ATP synthase F1 subunit delta [K02113]
atpC (KEC38_01195): F0F1 ATP synthase subunit epsilon [K02114]
atpG (KEC38_01205): F0F1 ATP synthase subunit gamma [K02115]
cyoC (KEC38_02335): cytochrome o ubiquinol oxidase subunit III [K02299]
cyoD (KEC38_02340): cytochrome o ubiquinol oxidase subunit IV [K02300]
rfaC (KEC38_00585): lipopolysaccharide heptosyltransferase RfaC [K02841; EC 2.4.99.23]
ftsI (KEC38_00665): peptidoglycan glycosyltransferase FtsI [K03587; EC 3.4.16.4]
mrcB (KEC38_01365): bifunctional glycosyl transferase/transpeptidase [K05365; EC 2.4.99.28, 3.4.16.4]
mrdA (KEC38_01955): peptidoglycan DD-transpeptidase MrdA [K05515; EC 3.4.16.4]
KEC38_02665: serine hydrolase [K07258; EC 3.4.16.4]

## Modules complete in this genome
Shikimate pathway, phosphoenolpyruvate + erythrose-4P => chorismate (M00022)
Adenine ribonucleotide biosynthesis, IMP => ADP,ATP (M00049)
Pyrimidine ribonucleotide biosynthesis, UMP => UDP/UTP,CDP/CTP (M00052)
Deoxyribonucleotide biosynthesis, ADP/GDP/CDP/UDP => dATP/dGTP/dCTP/dUTP (M00053)
NADH:quinone oxidoreductase, prokaryotes (M00144)
Succinate dehydrogenase, prokaryotes (M00149)
Glycolysis, core module involving three-carbon compounds (M00002)
Pentose phosphate pathway (Pentose phosphate cycle) (M00004)
PRPP biosynthesis, ribose-5P => PRPP (M00005)
Pentose phosphate pathway, oxidative phase, glucose-6P => ribulose-5P (M00006)
NAD biosynthesis, aspartate => quinolinate => NAD (M00115)
Pentose phosphate pathway, non-oxidative phase, fructose-6P => ribose-5P (M00007)
Threonine biosynthesis, aspartate => homoserine => threonine (M00018)
Cytochrome o ubiquinol oxidase (M00417)
F-type ATPase, prokaryotes and chloroplasts (M00157)
Fatty acid biosynthesis, initiation (M00082)
Fatty acid biosynthesis, elongation (M00083)
Phosphatidylethanolamine (PE) biosynthesis, PA => PS => PE (M00093)
Lipoic acid biosynthesis, plants and bacteria, octanoyl-ACP => dihydrolipoyl-E2/H (M00881)
UDP-GlcNAc biosynthesis, prokaryotes, Fru-6P => UDP-GlcNAc (M00909)
UDP-MurNAc biosynthesis, Fru-6P => UDP-MurNAc (M00995)

## Related pathways
Glycolysis / Gluconeogenesis; Citrate cycle (TCA cycle); Pentose phosphate pathway; Fructose and mannose metabolism; Fatty acid biosynthesis; Oxidative phosphorylation; Purine metabolism; Pyrimidine metabolism; Alanine, aspartate and glutamate metabolism; Glycine, serine and threonine metabolism; Monobactam biosynthesis; Cysteine and methionine metabolism; Valine, leucine and isoleucine degradation; Valine, leucine and isoleucine biosynthesis; Lysine biosynthesis; Lysine degradation; Phenylalanine, tyrosine and tryptophan biosynthesis; Selenocompound metabolism; D-Amino acid metabolism; Glutathione metabolism; Starch and sucrose metabolism; Amino sugar and nucleotide sugar metabolism; Lipopolysaccharide biosynthesis; Peptidoglycan biosynthesis; Teichoic acid biosynthesis; Glycerolipid metabolism; Inositol phosphate metabolism; Glycerophospholipid metabolism; Pyruvate metabolism; Aminobenzoate degradation; Glyoxylate and dicarboxylate metabolism; Propanoate metabolism; Butanoate metabolism; C5-Branched dibasic acid metabolism; One carbon pool by folate; Methane metabolism; Carbon fixation by Calvin cycle; Other carbon fixation pathways; Thiamine metabolism; Riboflavin metabolism; Vitamin B6 metabolism; Nicotinate and nicotinamide metabolism; Pantothenate and CoA biosynthesis; Biotin metabolism; Lipoic acid metabolism; Folate biosynthesis; Porphyrin metabolism; Terpenoid backbone biosynthesis; Biosynthesis of various plant secondary metabolites
